iEcun (maureencarey/paradigm): Glycerophospholipid metabolism
Organism: an organism or community that the file does not name
33 reactions and 5 genes.
The model file names no subsystems; reactions are grouped by the subsystem or pathway that their identifiers have in BiGG, VMH, KEGG or MetaCyc, so a group may be only a fragment of its pathway.

1. 1-octadecanoyl-sn-glycerol 3-phosphate O-acyltransferase (n-C18:0), EC 2.3.1.51
   1-octadecanoyl-sn-glycerol 3-phosphate + Octadecanoyl-ACP (n-C18:0ACP) => Acyl carrier protein + 1,2-dioctadecanoyl-sn-glycerol 3-phosphate  (cytoplasm)

2. Phosphatidylserine syntase (n-C16:0), EC 2.7.8.8
   CDP-1,2-dihexadecanoylglycerol + L-Serine => CMP + H+ + Phosphatidylserine (dihexadecanoyl, n-C16:0)  (cytoplasm)

3. Phosphatidylserine syntase (n-C18:0), EC 2.7.8.8
   CDP-1,2-dioctadecanoylglycerol + L-Serine => CMP + H+ + Phosphatidylserine (dioctadecanoyl, n-C18:0)  (cytoplasm)

4. CDP-diacylglycerol synthetase (18:1(9Z)/16:0)
   CTP + 3 H+ + 1-(9Z)-octadecenoyl,2-hexadecanoyl-sn-glycerol 3-phosphate => CDP-1-(11Z)-octadecenoyl,2-hexadecanoyl-sn-glycerol + Diphosphate  (cytoplasm)

5. CDP-diacylglycerol: myo-inositol 3-phosphatidyltransferase (18:1(9Z)/16:0)
   CDP-1-(11Z)-octadecenoyl,2-hexadecanoyl-sn-glycerol + Myo-Inositol => CMP + 2 H+ + 1-Phosphatidyl-D-myo-inositol (1-(9Z)-octadecenoyl,2-hexadecanoyl, 18:1(9Z)/16:0)  (cytoplasm)

6. Lysophospholipase (18:0)
   1-Acyl-sn-glycero-3-phosphoethanolamine (n-C18:0) + H2O => Sn-Glycero-3-phosphoethanolamine + H+ + Octadecanoate (n-C18:0)  (cytoplasm)

7. Glycerophosphodiester phosphodiesterase (Glycerophosphoethanolamine), EC 3.1.4.2, 3.1.4.46
   Sn-Glycero-3-phosphoethanolamine + H2O => Ethanolamine + Glycerol 3-phosphate + H+  (cytoplasm)
   Genes: AEWQ_011210

8. Glycerol 3 phosphate dehydrogenase  menaquinone 7
   Glycerol 3-phosphate + Menaquinone 7 => Dihydroxyacetone phosphate + Menaquinol 7  (cytoplasm)

9. Glycerol 3 phosphate dehydrogenase  NAD, EC 1.1.1.94, 1.1.1.8
   Dihydroxyacetone phosphate + H+ + NADH => Glycerol 3-phosphate + NAD+  (cytoplasm)

10. Lysophospholipase (18:1(9Z))
   1-Acyl-sn-glycero-3-phosphoethanolamine (18:1(9Z)) + H2O => Sn-Glycero-3-phosphoethanolamine + H+ + Octadecenoate (18:1(9Z))  (cytoplasm)

11. Phosphatidylserine syntase (n-C14:1)
   CDP-1,2-ditetradec-7-enoylglycerol + L-Serine => CMP + H+ + Phosphatidylserine (ditetradec-7-enoyl, n-C14:1)  (cytoplasm)

12. Phosphatidylserine syntase (n-C16:1), EC 2.7.8.8
   CDP-1,2-dihexadec-9-enoylglycerol + L-Serine => CMP + H+ + Phosphatidylserine (dihexadec-9-enoyl, n-C16:1)  (cytoplasm)

13. Phosphoethanolamine cytidyltransferase, EC 2.7.7.14
   CTP + Ethanolamine phosphate + H+ => CDPethanolamine + Diphosphate  (cytoplasm)

14. CDP-ethanolamine: diacylglycerol ethanolamine phosphotransferase (18:0/18:1(9Z))
   1,2-Diacyl-sn-glycerol (1-octadecanoyl,2-(9Z)-octadecenoyl, 18:0/18:1(9Z)) + CDPethanolamine => CMP + H+ + Phosphatidylethanolamine (18:0/18:1(9Z))  (cytoplasm)

15. CDP-ethanolamine: diacylglycerol ethanolamine phosphotransferase (18:1(11Z)/18:1(9Z))
   1,2-Diacyl-sn-glycerol (1-(11Z)-octadecenoyl,2-(9Z)-octadecenoyl, 18:1(11Z)/18:1(9Z)) + CDPethanolamine => CMP + H+ + Phosphatidylethanolamine (18:1(11Z)/18:1(9Z))  (cytoplasm)

16. CDP-ethanolamine: diacylglycerol ethanolamine phosphotransferase (18:1(9Z)/18:1(9Z))
   1,2-Diacyl-sn-glycerol (1,2-di-(9Z)-octadecenoyl, 18:1(9Z)/18:1(9Z)) + CDPethanolamine => CMP + H+ + Phosphatidylethanolamine (18:1(9Z)/18:1(9Z))  (cytoplasm)

17. 1-hexadec-7-enoyl-sn-glycerol 3-phosphate O-acyltransferase (n-C16:1), EC 2.3.1.51
   1-hexadec-9-enoyl-sn-glycerol 3-phosphate + Cis-hexadec-9-enoyl-[acyl-carrier protein] (n-C16:1) => Acyl carrier protein + 1,2-dihexadec-9-enoyl-sn-glycerol 3-phosphate  (cytoplasm)

18. Phosphatidylserine syntase (n-C14:0)
   CDP-1,2-ditetradecanoylglycerol + L-Serine => CMP + H+ + Phosphatidylserine (ditetradecanoyl, n-C14:0)  (cytoplasm)

19. Phosphatidylserine syntase (n-C18:1), EC 2.7.8.8
   CDP-1,2-dioctadec-11-enoylglycerol + L-Serine => CMP + H+ + Phosphatidylserine (dioctadec-11-enoyl, n-C18:1)  (cytoplasm)

20. Choline phosphate cytididyltransferase, EC 2.7.7.15
   Choline phosphate + CTP + H+ => CDPcholine + Diphosphate  (cytoplasm)

21. CDP-diacylglycerol synthetase (18:1(11Z)/16:0)
   CTP + 3 H+ + 1-(11Z)-octadecenoyl,2-hexadecanoyl-sn-glycerol 3-phosphate => CDP-1-(9Z)-octadecenoyl,2-hexadecanoyl-sn-glycerol + Diphosphate  (cytoplasm)

22. CDP-diacylglycerol: myo-inositol 3-phosphatidyltransferase (18:1(11Z)/16:0)
   CDP-1-(9Z)-octadecenoyl,2-hexadecanoyl-sn-glycerol + Myo-Inositol => CMP + 2 H+ + 1-Phosphatidyl-D-myo-inositol (1-(11Z)-octadecenoyl,2-hexadecanoyl, 18:1(11Z)/16:0)  (cytoplasm)

23. Lysophospholipase (18:1(11Z))
   1-Acyl-sn-glycero-3-phosphoethanolamine (18:1(11Z)) + H2O => Sn-Glycero-3-phosphoethanolamine + H+ + Octadecenoate (n-C18:1)  (cytoplasm)

24. Lysophospholipase (18:2(9Z,12Z))
   1-Acyl-sn-glycero-3-phosphoethanolamine (18:2(9Z,12Z)) + H2O => Sn-Glycero-3-phosphoethanolamine + H+ + Linoleic acid (all cis C18:2) n-6  (cytoplasm)

25. 1-tetradecanoyl-sn-glycerol 3-phosphate O-acyltransferase (n-C12:0), EC 2.3.1.51
   1-dodecanoyl-sn-glycerol 3-phosphate + Dodecanoyl-ACP (n-C12:0ACP) => Acyl carrier protein + 1,2-didodecanoyl-sn-glycerol 3-phosphate  (cytoplasm)

26. 1-hexadecanoyl-sn-glycerol 3-phosphate O-acyltransferase (n-C16:0), EC 2.3.1.51
   1-hexadecanoyl-sn-glycerol 3-phosphate + Palmitoyl-ACP (n-C16:0ACP) => Acyl carrier protein + 1,2-dihexadecanoyl-sn-glycerol 3-phosphate  (cytoplasm)

27. 1-octadec-7-enoyl-sn-glycerol 3-phosphate O-acyltransferase (n-C18:1), EC 2.3.1.51
   1-octadec-11-enoyl-sn-glycerol 3-phosphate + Cis-octadec-11-enoyl-[acyl-carrier protein] (n-C18:1) => Acyl carrier protein + 1,2-dioctadec-11-enoyl-sn-glycerol 3-phosphate  (cytoplasm)

28. Glycerophosphodiester phosphodiesterase (Glycerophosphocholine), EC 3.1.4.2, 3.1.4.46
   Sn-Glycero-3-phosphocholine + H2O => Choline + Glycerol 3-phosphate + H+  (cytoplasm)

29. Phosphatidylserine syntase (n-C12:0), EC 2.7.8.8
   CDP-1,2-didodecanoylglycerol + L-Serine => CMP + H+ + Phosphatidylserine (didodecanoyl, n-C12:0)  (cytoplasm)

30. Phosphatidylinositol synthase (Homo sapiens), EC 2.7.8.11
   CDP-diacylglycerol(2-) + Myo-Inositol => CMP + H+ + 1-phosphatidyl-1D-myo-inositol(1-)  (cytoplasm)
   Genes: AEWQ_010810

31. Phosphatidylinositol 4-kinase, EC 2.7.1.67
   ATP + 1-phosphatidyl-1D-myo-inositol(1-) => ADP + H+ + 1-phosphatidyl-1D-myo-inositol 4-phosphate(3-)  (cytoplasm)
   Genes: AEWQ_031030 or AEWQ_110420

32. Phosphatidylinositol 4-phosphate 5-kinase, EC 2.7.1.68
   ATP + 1-phosphatidyl-1D-myo-inositol 4-phosphate(3-) => ADP + H+ + Phosphatidylinositol 4,5-bisphosphate  (cytoplasm)
   Genes: AEWQ_030260

33. Sulfite reductase
   5 H+ + 3 NADH + Sulfite => 3 H2O + Hydrogen sulfide + 3 NAD+  (cytoplasm)

Genes: AEWQ_010810, AEWQ_011210, AEWQ_030260, AEWQ_031030, AEWQ_110420